Lipoic acid metabolism in an organism or community that the file does not name
Subsystem of irreversible_cochliobolus_maize_leaf_community (niazchebuet/mazie_CH), a genome-scale metabolic model of an organism or community that the file does not name. It holds 14 reactions and 3 genes.
The model file names no subsystems; reactions are grouped by the subsystem or pathway that their identifiers have in BiGG, VMH, KEGG or MetaCyc, so a group may be only a fragment of its pathway.

1. octanoyl-[acp] protein N6-octanoyltransferase (R07766[m])
   Apoprotein + Octanoyl-[Acp] -> Protein N6-(Octanoyl)Lysine + Acp  (mitochondrion)
   Genes: GRMZM2G085483 or GRMZM2G038922

2. protein N6-(octanoyl)lysine sulfur sulfurtransferase (R07767[m])
   2 S-Adenosyl-L-Methionine + 2 Sulfur Donor + Protein N6-(Octanoyl)Lysine -> Protein N6-(Lipoyl)Lysine + 2 L-Methionine + 2 5'-Deoxyadenosine  (mitochondrion)
   Genes: GRMZM2G071714

3. octanoyl-[acp] protein N6-octanoyltransferase (R07766[p])
   Apoprotein + Octanoyl-[Acp] -> Protein N6-(Octanoyl)Lysine + Acp  (compartment p)
   Genes: GRMZM2G085483 or GRMZM2G038922

4. octanoyl-[acp] protein N6-octanoyltransferase (R07766[x])
   Apoprotein + Octanoyl-[Acp] -> Protein N6-(Octanoyl)Lysine + Acp  (compartment x)
   Genes: GRMZM2G085483 or GRMZM2G038922

5. octanoyl-[acp] protein N6-octanoyltransferase (R07766[n])
   Apoprotein + Octanoyl-[Acp] -> Protein N6-(Octanoyl)Lysine + Acp  (nucleus)
   Genes: GRMZM2G085483 or GRMZM2G038922

6. protein N6-(octanoyl)lysine sulfur sulfurtransferase (R07767[n])
   2 S-Adenosyl-L-Methionine + 2 Sulfur Donor + Protein N6-(Octanoyl)Lysine -> Protein N6-(Lipoyl)Lysine + 2 L-Methionine + 2 5'-Deoxyadenosine  (nucleus)
   Genes: GRMZM2G071714

7. octanoyl-[acp] protein N6-octanoyltransferase (R07766[q])
   Apoprotein + Octanoyl-[Acp] -> Protein N6-(Octanoyl)Lysine + Acp  (q)
   Genes: GRMZM2G085483 or GRMZM2G038922

8. octanoyl-[acp] sulfur sulfurtransferase (R07768[m])
   2 S-Adenosyl-L-Methionine + 2 Sulfur Donor + Octanoyl-[Acp] -> Lipoyl-[Acp] + 2 L-Methionine + 2 5'-Deoxyadenosine  (mitochondrion)
   Genes: GRMZM2G071714

9. lipoyl-[acp] protein N6-lipoyltransferase (R07769[m])
   Apoprotein + Lipoyl-[Acp] -> Acp + Protein N6-(Lipoyl)Lysine  (mitochondrion)
   Genes: GRMZM2G085483 or GRMZM2G038922

10. octanoyl-[acp] sulfur sulfurtransferase (R07768[n])
   2 S-Adenosyl-L-Methionine + 2 Sulfur Donor + Octanoyl-[Acp] -> Lipoyl-[Acp] + 2 L-Methionine + 2 5'-Deoxyadenosine  (nucleus)
   Genes: GRMZM2G071714

11. lipoyl-[acp] protein N6-lipoyltransferase (R07769[n])
   Apoprotein + Lipoyl-[Acp] -> Acp + Protein N6-(Lipoyl)Lysine  (nucleus)
   Genes: GRMZM2G085483 or GRMZM2G038922

12. lipoyl-[acp] protein N6-lipoyltransferase (R07769[p])
   Lipoyl-[Acp] + Apoprotein -> Protein N6-(Lipoyl)Lysine + Acp  (compartment p)
   Genes: GRMZM2G085483 or GRMZM2G038922

13. lipoyl-[acp] protein N6-lipoyltransferase (R07769[x])
   Lipoyl-[Acp] + Apoprotein -> Protein N6-(Lipoyl)Lysine + Acp  (compartment x)
   Genes: GRMZM2G085483 or GRMZM2G038922

14. lipoyl-[acp] protein N6-lipoyltransferase (R07769[q])
   Lipoyl-[Acp] + Apoprotein -> Protein N6-(Lipoyl)Lysine + Acp  (q)
   Genes: GRMZM2G085483 or GRMZM2G038922

Genes: GRMZM2G085483, GRMZM2G038922, GRMZM2G071714